A KEGG organism pathway
Organism: Cardinium endosymbiont of Oedothorax gibbosus (Prokaryotes > Bacteria > Bacteroidota > Cardinium)
Genes are placed on KEGG's reference pathway by orthology. The organism may not use every step.
Only part of this genome's gene assignments is listed here.

## Reactions
* 3-Methyl-2-oxobutanoic acid => L-Valine. L-Valine + H2O + NAD+ <=> 3-Methyl-2-oxobutanoic acid + Ammonia + NADH + H+ (R01434, EC 1.4.1.9). Catalysed by leucine dehydrogenase: CAOE_0039.
* (S)-3-Methyl-2-oxopentanoic acid => L-Isoleucine. L-Isoleucine + NAD+ + H2O <=> (S)-3-Methyl-2-oxopentanoic acid + Ammonia + NADH + H+ (R02196, EC 1.4.1.9). Catalysed by leucine dehydrogenase: CAOE_0039.
* L-Leucine <=> 4-Methyl-2-oxopentanoate. L-Leucine + H2O + NAD+ <=> 4-Methyl-2-oxopentanoate + Ammonia + NADH + H+ (R01088, EC 1.4.1.9). Catalysed by leucine dehydrogenase: CAOE_0039.

Name of this pathway: Valine, leucine and isoleucine biosynthesis - Cardinium endosymbiont of Oedothorax gibbosus
KEGG pathway ceng00290
Class: Metabolism > Amino acid metabolism
